EMBL GEMs Bifidobacterium asteroides PRL2011: Histidine metabolism
Organism: Bifidobacterium asteroides PRL2011
10 reactions and 10 genes.
The model file names no subsystems; reactions are grouped by the subsystem or pathway that their identifiers have in BiGG, VMH, KEGG or MetaCyc, so a group may be only a fragment of its pathway.

reaction | equation | compartment | EC | gene rule | PMID
Phosphoribosylpyrophosphate synthetase | ATP + Alpha-D-Ribose 5-phosphate ⇌ AMP + H+ + 5-Phospho-alpha-D-ribose 1-diphosphate | cytosol | 2.7.6.1 | WP_029676331.1 | -
ATP phosphoribosyltransferase | ATP + 5-Phospho-alpha-D-ribose 1-diphosphate → Diphosphate + 1-(5-Phosphoribosyl)-ATP | cytosol | 2.4.2.17 | WP_015021761.1 | -
Phosphoribosyl-ATP pyrophosphatase | H2O + 1-(5-Phosphoribosyl)-ATP → H+ + Diphosphate + 1-(5-Phosphoribosyl)-AMP | cytosol | 3.6.1.31 | WP_015021760.1 | -
Phosphoribosyl-AMP cyclohydrolase | H2O + 1-(5-Phosphoribosyl)-AMP → 1-(5-Phosphoribosyl)-5-[(5-phosphoribosylamino)methylideneamino]imidazole-4-carboxamide | cytosol | 3.5.4.19 | WP_015021755.1 | -
1-(5-phosphoribosyl)-5-[(5-phosphoribosylamino)methylideneamino)imidazole-4-carboxamide isomerase | 1-(5-Phosphoribosyl)-5-[(5-phosphoribosylamino)methylideneamino]imidazole-4-carboxamide ⇌ 5-[(5-phospho-1-deoxyribulos-1-ylamino)methylideneamino]-1-(5-phosphoribosyl)imidazole-4-carboxamide | cytosol | 5.3.1.16 | WP_015021546.1 | -
Imidazole-glycerol-3-phosphate synthase | L-Glutamine + 5-[(5-phospho-1-deoxyribulos-1-ylamino)methylideneamino]-1-(5-phosphoribosyl)imidazole-4-carboxamide → 5-Amino-1-(5-Phospho-D-ribosyl)imidazole-4-carboxamide + D-erythro-1-(Imidazol-4-yl)glycerol 3-phosphate + L-Glutamate + H+ | cytosol | 4.1.3.- | WP_015021754.1 | -
Imidazoleglycerol-phosphate dehydratase | D-erythro-1-(Imidazol-4-yl)glycerol 3-phosphate → H2O + 3-(Imidazol-4-yl)-2-oxopropyl phosphate | cytosol | 4.2.1.19 | WP_015021543.1 | -
Histidinol-phosphate transaminase | L-Glutamate + 3-(Imidazol-4-yl)-2-oxopropyl phosphate → 2-Oxoglutarate + L-Histidinol phosphate | cytosol | 2.6.1.9 | WP_015021542.1 or WP_033511833.1 | -
Histidinol-phosphatase | H2O + L-Histidinol phosphate → L-Histidinol + Phosphate | cytosol | 3.1.3.15 | - | -
Histidinol dehydrogenase | H2O + L-Histidinol + 2 NAD+ → 3 H+ + L-Histidine + 2 NADH | cytosol | 1.1.1.23 | WP_033510976.1 | -

Genes: WP_015021761.1, WP_033510976.1, WP_015021542.1, WP_033511833.1, WP_015021754.1, WP_015021543.1, WP_015021755.1, WP_015021760.1, WP_015021546.1, WP_029676331.1